B_longum_NCC2705 (cumbof/muODE): adenine and adenosine salvage III
Organism: an organism or community that the file does not name
3 reactions and 2 genes.

- PRPP + Adenine => H+ + AMP + PPi in the cytosol. AMP:diphosphate phospho-D-ribosyltransferase (EC 2.4.2.7), encoded by NC_004307_2_416. KEGG R00190; MetaNetX MNXR95482.
- PRPP + Guanine => H+ + PPi + GMP in the cytosol. GMP:diphosphate 5-phospho-alpha-D-ribosyltransferase (EC 2.4.2.22), encoded by NC_004307_2_416. KEGG R01229; MetaNetX MNXR100409.
- PRPP + XAN => H+ + PPi + XMP in the cytosol. XMP:pyrophosphate phosphoribosyltransferase (EC 2.4.2.22), encoded by NC_004307_2_579. KEGG R02142; MetaNetX MNXR105243.